Path2Models BMID000000142532: Propanoate metabolism
Organism: Desulfobacula toluolica (strain DSM 7467 / Tol2)
11 reactions and 30 genes.
The model assigns no subsystems; reactions are grouped by the KEGG pathway of their KEGG reaction, so a group may be only a fragment of its pathway. Arrows are two-way because the pipeline did not curate directions.

- CoA + acetoacetyl-CoA(4-) <=> 2 acetyl-CoA(4-) in the intracellular. Acetyl-CoA:acetyl-CoA C-acetyltransferase (EC 2.3.1.16, 2.3.1.9), encoded by TOL2_C06770 or TOL2_C11420 or TOL2_C23660 or TOL2_C35070.
- 3-oxopropanoate + L-glutamate <=> beta-alanine zwitterion + 2-oxoglutarate in the intracellular. beta-alanine:2-oxoglutarate aminotransferase (EC 2.6.1.19, 2.6.1.55), encoded by TOL2_C01290.
- 3-oxopropanoate + L-alanine zwitterion <=> beta-alanine zwitterion + pyruvate in the intracellular. L-Alanine:3-oxopropanoate aminotransferase (EC 2.6.1.18), encoded by TOL2_C01290.
- formate + propionyl-CoA(4-) <=> CoA + 2-oxobutanoate in the intracellular. propanoyl-CoA:formate C-propanoyltransferase (EC 2.3.1.54), encoded by TOL2_C04870 or TOL2_C15590 or TOL2_C32550.
- 2 H(+) + CO(2) + 2 reduced ferredoxin + propionyl-CoA(4-) <=> CoA + 2-oxobutanoate + 2 oxidized ferredoxin in the intracellular. 2-oxobutanoate:ferredoxin 2-oxidoreductase (CoA-propanoylating) (EC 1.2.7.1, 1.2.7.2), encoded by TOL2_C02300 or TOL2_C02310 or TOL2_C02320 or TOL2_C40850 or TOL2_C40860 or TOL2_C41570 or TOL2_C41580 or TOL2_C41590 or TOL2_C41610.
- H(+) + AMP + propionyl-CoA(4-) <=> CoA + propanoyl-AMP(1-) in the intracellular. Propionyladenylate:CoA propionyltransferase (EC 6.2.1.1, 6.2.1.17), encoded by TOL2_C31530 or TOL2_C05220 or TOL2_C14730 or TOL2_C31520 or TOL2_C36000.
- H(+) + ATP + propionate <=> diphosphate(3-) + propanoyl-AMP(1-) in the intracellular. ATP:propanoate adenylyltransferase (EC 2.8.3.1, 6.2.1.1, 6.2.1.17), encoded by TOL2_C31530 or TOL2_C05220 or TOL2_C14730 or TOL2_C31520 or TOL2_C36000.
- ADP + phosphate + succinyl-CoA(5-) <=> CoA + succinate(2-) + ATP in the intracellular. Succinate:CoA ligase (ADP-forming) (EC 6.2.1.4, 6.2.1.5), encoded by TOL2_C05070 or TOL2_C05080 or TOL2_C28470 or TOL2_C28480.
- H(+) + CoA + succinate(2-) + GTP <=> GDP(2-) + phosphate + succinyl-CoA(5-) in the intracellular. Succinate:CoA ligase (GDP-forming) (EC 6.2.1.4), encoded by TOL2_C05070 or TOL2_C05080 or TOL2_C28470 or TOL2_C28480.
- succinyl-CoA(5-) <=> (R)-methylmalonyl-CoA(5-) in the intracellular. (R)-Methylmalonyl-CoA CoA-carbonylmutase (EC 5.4.99.2), encoded by TOL2_C04740 or TOL2_C06760.
- (R)-methylmalonyl-CoA(5-) <=> (S)-methylmalonyl-CoA(5-) in the intracellular. Methylmalonyl-CoA epimerase (EC 5.1.99.1), encoded by TOL2_C04730 or TOL2_C41550.

Genes: TOL2_C05070, TOL2_C05080, TOL2_C28470, TOL2_C28480, TOL2_C06770, TOL2_C11420, TOL2_C23660, TOL2_C35070, TOL2_C04740, TOL2_C06760, TOL2_C04730, TOL2_C41550, TOL2_C01290, TOL2_C04870, TOL2_C15590, TOL2_C32550, TOL2_C31530, TOL2_C05220, TOL2_C14730, TOL2_C31520, TOL2_C36000, TOL2_C02300, TOL2_C02310, TOL2_C02320, TOL2_C40850, TOL2_C40860, TOL2_C41570, TOL2_C41580, TOL2_C41590, TOL2_C41610